Carbon metabolism - Staphylococcus warneri
KEGG pathway swa01200
Organism: Staphylococcus warneri (Prokaryotes > Bacteria > Bacilli > Staphylococcus)
Projected from a reference pathway through KEGG orthologs, so not all of it need apply to this organism.
Class: Pathway map

## Pentose phosphate pathway (Pentose phosphate cycle) (module M00004, complete in this genome)
1. beta-D-Glucose 6-phosphate => D-Glucono-1,5-lactone 6-phosphate. beta-D-Glucose 6-phosphate + NADP+ <=> D-Glucono-1,5-lactone 6-phosphate + NADPH + H+ (R02736, EC 1.1.1.363, 1.1.1.49). Catalysed by glucose-6-phosphate 1-dehydrogenase: A284_00505, A284_06190, A284_12332. Alternatively: beta-D-Glucose 6-phosphate + NAD+ <=> D-Glucono-1,5-lactone 6-phosphate + NADH + H+ (R10907, EC 1.1.1.363). Catalysed by glucose-6-phosphate 1-dehydrogenase: A284_00505, A284_06190, A284_12332.
2. D-Glucono-1,5-lactone 6-phosphate => 6-Phospho-D-gluconate. D-Glucono-1,5-lactone 6-phosphate + H2O <=> 6-Phospho-D-gluconate (R02035, EC 3.1.1.31). Catalysed by 6-phosphogluconolactonase: A284_04400.
3. 6-Phospho-D-gluconate => D-Ribulose 5-phosphate. 6-Phospho-D-gluconate + NADP+ <=> D-Ribulose 5-phosphate + CO2 + NADPH + H+ (R01528, EC 1.1.1.44). Catalysed by 6-phosphogluconate dehydrogenase: A284_00510, A284_06175, A284_12327. Alternatively: 6-Phospho-D-gluconate + NAD+ <=> D-Ribulose 5-phosphate + CO2 + NADH + H+ (R10221, EC 1.1.1.343). Catalysed by 6-phosphogluconate dehydrogenase: A284_00510, A284_06175, A284_12327.
4. D-Ribulose 5-phosphate <=> D-Xylulose 5-phosphate (R01529, EC 5.1.3.1). Catalysed by ribulose-phosphate 3-epimerase: A284_07505.
5. From the product of step 3: D-Ribulose 5-phosphate <=> D-Ribose 5-phosphate. D-Ribose 5-phosphate <=> D-Ribulose 5-phosphate (R01056, EC 5.3.1.6). Catalysed by ribose 5-phosphate isomerase A: A284_02845.
6. D-Ribose 5-phosphate + D-Xylulose 5-phosphate <=> Sedoheptulose 7-phosphate + D-Glyceraldehyde 3-phosphate. Sedoheptulose 7-phosphate + D-Glyceraldehyde 3-phosphate <=> D-Ribose 5-phosphate + D-Xylulose 5-phosphate (R01641, EC 2.2.1.1). Catalysed by transketolase: A284_06920.
7. Sedoheptulose 7-phosphate + D-Glyceraldehyde 3-phosphate <=> D-Erythrose 4-phosphate + D-Fructose 6-phosphate (R08575, EC 2.2.1.2). Catalysed by transaldolase: A284_04900.
8. D-Erythrose 4-phosphate + D-Xylulose 5-phosphate <=> D-Fructose 6-phosphate + D-Glyceraldehyde 3-phosphate. D-Fructose 6-phosphate + D-Glyceraldehyde 3-phosphate <=> D-Erythrose 4-phosphate + D-Xylulose 5-phosphate (R01067, EC 2.2.1.1). Catalysed by transketolase: A284_06920.
9. D-Fructose 6-phosphate <=> alpha-D-Glucose 6-phosphate. alpha-D-Glucose 6-phosphate <=> D-Fructose 6-phosphate (R13199, EC 5.3.1.9). Catalysed by glucose-6-phosphate isomerase: pgi (A284_08905), pgi (A284_12322).
10. alpha-D-Glucose 6-phosphate <=> beta-D-Glucose 6-phosphate (R02739, EC 5.3.1.9). Catalysed by glucose-6-phosphate isomerase: pgi.

## Glycolysis (Embden-Meyerhof pathway), glucose => pyruvate (module M00001, complete in this genome)
1. alpha-D-Glucose => alpha-D-Glucose 6-phosphate. ATP + alpha-D-Glucose <=> ADP + alpha-D-Glucose 6-phosphate (R01786, EC 2.7.1.2). Catalysed by glucokinase: A284_05980.
2. alpha-D-Glucose 6-phosphate <=> D-Fructose 6-phosphate. Reaction R13199 (pgi), as in step 9 of module M00004.
3. D-Fructose 6-phosphate => D-Fructose 1,6-bisphosphate. ATP + D-Fructose 6-phosphate <=> ADP + D-Fructose 1,6-bisphosphate (R00756, EC 2.7.1.11). Catalysed by 6-phosphofructokinase 1: A284_05300.
4. D-Fructose 1,6-bisphosphate <=> Glycerone phosphate + D-Glyceraldehyde 3-phosphate (R01068, EC 4.1.2.13). Catalysed by fructose-bisphosphate aldolase, class I: A284_01445; fructose-bisphosphate aldolase, class II: A284_03840.
5. Glycerone phosphate <=> D-Glyceraldehyde 3-phosphate. D-Glyceraldehyde 3-phosphate <=> Glycerone phosphate (R01015, EC 5.3.1.1). Catalysed by triosephosphate isomerase (TIM): tpiA (A284_09430).
6. D-Glyceraldehyde 3-phosphate <=> 3-Phospho-D-glyceroyl phosphate. D-Glyceraldehyde 3-phosphate + Orthophosphate + NAD+ <=> 3-Phospho-D-glyceroyl phosphate + NADH + H+ (R01061, EC 1.2.1.12, 1.2.1.59). Catalysed by glyceraldehyde 3-phosphate dehydrogenase (phosphorylating): A284_09440; glyceraldehyde-3-phosphate dehydrogenase (NAD(P)+) (phosphorylating): A284_05350. Alternatively: D-Glyceraldehyde 3-phosphate + Orthophosphate + NADP+ <=> 3-Phospho-D-glyceroyl phosphate + NADPH + H+ (R01063, EC 1.2.1.59). Catalysed by glyceraldehyde-3-phosphate dehydrogenase (NAD(P)+) (phosphorylating): A284_05350.
7. 3-Phospho-D-glyceroyl phosphate <=> 3-Phospho-D-glycerate. ATP + 3-Phospho-D-glycerate <=> ADP + 3-Phospho-D-glyceroyl phosphate (R01512, EC 2.7.2.3). Catalysed by phosphoglycerate kinase: pgk (A284_09435).
8. 3-Phospho-D-glycerate <=> 2-Phospho-D-glycerate. 2-Phospho-D-glycerate <=> 3-Phospho-D-glycerate (R01518, EC 5.4.2.11, 5.4.2.12). Catalysed by 2,3-bisphosphoglycerate-dependent phosphoglycerate mutase: gpmA (A284_02360), A284_11250; 2,3-bisphosphoglycerate-independent phosphoglycerate mutase: A284_09425.
9. 2-Phospho-D-glycerate <=> Phosphoenolpyruvate. 2-Phospho-D-glycerate <=> Phosphoenolpyruvate + H2O (R00658, EC 4.2.1.11). Catalysed by enolase 1/2/3: eno (A284_09420).
10. Phosphoenolpyruvate => Pyruvate. ATP + Pyruvate <=> ADP + Phosphoenolpyruvate (R00200, EC 2.7.1.40). Catalysed by pyruvate kinase: A284_05305.

## Citrate cycle (TCA cycle, Krebs cycle) (module M00009, complete in this genome)
1. Acetyl-CoA + Oxaloacetate <=> Citrate. Citrate + CoA <=> Acetyl-CoA + H2O + Oxaloacetate (R00351, EC 2.3.3.1, 2.3.3.5). Catalysed by citrate synthase: A284_05315.
2. Citrate => Isocitrate. Citrate <=> cis-Aconitate + H2O (R01325, EC 4.2.1.3). Catalysed by aconitate hydratase: A284_06880. Then: Isocitrate <=> cis-Aconitate + H2O (R01900, EC 4.2.1.3). Catalysed by aconitate hydratase: A284_06880. Alternatively: Citrate <=> Isocitrate (R01324, EC 4.2.1.3). Catalysed by aconitate hydratase: A284_06880.
3. Isocitrate => 2-Oxoglutarate. Isocitrate + NADP+ <=> Oxalosuccinate + NADPH + H+ (R01899, EC 1.1.1.42). Catalysed by isocitrate dehydrogenase: A284_05320. Then: Oxalosuccinate <=> 2-Oxoglutarate + CO2 (R00268, EC 1.1.1.42). Catalysed by isocitrate dehydrogenase: A284_05320. Alternatively: Isocitrate + NADP+ <=> 2-Oxoglutarate + CO2 + NADPH + H+ (R00267, EC 1.1.1.42). Catalysed by isocitrate dehydrogenase: A284_05320.
4. 2-Oxoglutarate + Enzyme N6-(lipoyl)lysine => [Dihydrolipoyllysine-residue succinyltransferase] S-succinyldihydrolipoyllysine. 2-Oxoglutarate + Thiamin diphosphate <=> 3-Carboxy-1-hydroxypropyl-ThPP + CO2 (R00621, EC 1.2.4.2). Catalysed by 2-oxoglutarate dehydrogenase E1 component: sucA (A284_06570). Then: 3-Carboxy-1-hydroxypropyl-ThPP + Enzyme N6-(lipoyl)lysine <=> [Dihydrolipoyllysine-residue succinyltransferase] S-succinyldihydrolipoyllysine + Thiamin diphosphate (R03316, EC 1.2.4.2). Catalysed by 2-oxoglutarate dehydrogenase E1 component: sucA. Alternatively: 2-Oxoglutarate + Enzyme N6-(lipoyl)lysine <=> [Dihydrolipoyllysine-residue succinyltransferase] S-succinyldihydrolipoyllysine + CO2 (R01700, EC 1.2.4.2). Catalysed by 2-oxoglutarate dehydrogenase E1 component: sucA.
5. [Dihydrolipoyllysine-residue succinyltransferase] S-succinyldihydrolipoyllysine => Succinyl-CoA + Enzyme N6-(dihydrolipoyl)lysine. Succinyl-CoA + Enzyme N6-(dihydrolipoyl)lysine <=> CoA + [Dihydrolipoyllysine-residue succinyltransferase] S-succinyldihydrolipoyllysine (R02570, EC 2.3.1.61). Catalysed by 2-oxoglutarate dehydrogenase E2 component (dihydrolipoamide succinyltransferase): A284_06575.
6. Enzyme N6-(dihydrolipoyl)lysine => Enzyme N6-(lipoyl)lysine. Enzyme N6-(dihydrolipoyl)lysine + NAD+ <=> Enzyme N6-(lipoyl)lysine + NADH + H+ (R07618, EC 1.8.1.4). Catalysed by dihydrolipoyl dehydrogenase: A284_02065, A284_06140, A284_08350.
  Alternative to steps 4-5: 2-Oxoglutarate <=> Succinyl-CoA. 2 Reduced ferredoxin + Succinyl-CoA + CO2 + 2 H+ <=> 2 Oxidized ferredoxin + 2-Oxoglutarate + CoA (R01197, EC 1.2.7.11, 1.2.7.3). Catalysed by 2-oxoglutarate/2-oxoacid ferredoxin oxidoreductase subunit alpha: A284_07175; 2-oxoglutarate/2-oxoacid ferredoxin oxidoreductase subunit beta: A284_07170.
7. Succinyl-CoA <=> Succinate. ATP + Succinate + CoA <=> ADP + Orthophosphate + Succinyl-CoA (R00405, EC 6.2.1.5). Catalysed by succinyl-CoA synthetase alpha subunit: A284_07380; succinyl-CoA synthetase beta subunit: sucC (A284_07385).
8. Succinate <=> Fumarate. Quinone + Succinate <=> Hydroquinone + Fumarate (R02164, EC 1.3.5.1). Catalysed by succinate dehydrogenase flavoprotein subunit: sdhA (A284_08130); succinate dehydrogenase iron-sulfur subunit: sdhB (A284_08125); succinate dehydrogenase cytochrome b subunit: A284_08135.
9. Fumarate <=> (S)-Malate. (S)-Malate <=> Fumarate + H2O (R01082, EC 4.2.1.2). Catalysed by fumarate hydratase, class II: fumC (A284_04735).
10. (S)-Malate => Oxaloacetate. (S)-Malate + NAD+ <=> Oxaloacetate + NADH + H+ (R00342, EC 1.1.1.37). Catalysed by malate dehydrogenase: A284_09860. Alternatively: (S)-Malate + Quinone <=> Oxaloacetate + Hydroquinone (R00361, EC 1.1.5.4). Catalysed by malate dehydrogenase (quinone): A284_01420, A284_02685.

## Formaldehyde assimilation, ribulose monophosphate pathway (module M00345, complete in this genome)
1. D-Ribulose 5-phosphate + Formaldehyde <=> D-arabino-Hex-3-ulose 6-phosphate (R05338, EC 4.1.2.43). Catalysed by 3-hexulose-6-phosphate synthase: A284_00525, A284_10445, A284_12317.
2. D-arabino-Hex-3-ulose 6-phosphate <=> D-Fructose 6-phosphate (R05339, EC 5.3.1.27). Catalysed by 6-phospho-3-hexuloisomerase: A284_00530, A284_10440, A284_12312.
3. D-Fructose 6-phosphate => D-Fructose 1,6-bisphosphate. Reaction R00756 (A284_05300), as in step 3 of module M00001.
4. D-Fructose 1,6-bisphosphate <=> D-Glyceraldehyde 3-phosphate. Reaction R01068 (A284_01445, A284_03840), as in step 4 of module M00001.

## Glycine cleavage system (module M00621, complete in this genome)
1. Glycine + Lipoylprotein <=> [Protein]-S8-aminomethyldihydrolipoyllysine + CO2 (R03425, EC 1.4.4.2). Catalysed by glycine cleavage system P protein (glycine dehydrogenase) subunit 1: A284_06035; glycine cleavage system P protein (glycine dehydrogenase) subunit 2: A284_06040.
2. [Protein]-S8-aminomethyldihydrolipoyllysine + Tetrahydrofolate <=> Dihydrolipoylprotein + 5,10-Methylenetetrahydrofolate + Ammonia (R04125, EC 2.1.2.10). Catalysed by glycine cleavage system T protein (aminomethyltransferase): gcvT (A284_06030).
3. Dihydrolipoylprotein => Lipoylprotein. Dihydrolipoylprotein + NAD+ <=> Lipoylprotein + NADH + H+ (R03815, EC 1.8.1.4). Catalysed by dihydrolipoyl dehydrogenase: A284_02065, A284_06140, A284_08350.
4. From the substrate of step 2: Glycine + Tetrahydrofolate => Ammonia + 5,10-Methylenetetrahydrofolate. Glycine + Tetrahydrofolate + NAD+ <=> 5,10-Methylenetetrahydrofolate + Ammonia + CO2 + NADH + H+ (R01221, EC 1.4.1.27). Catalysed by glycine cleavage system P protein (glycine dehydrogenase) subunit 1: A284_06035; glycine cleavage system P protein (glycine dehydrogenase) subunit 2: A284_06040; dihydrolipoyl dehydrogenase: A284_02065, A284_06140, A284_08350; glycine cleavage system T protein (aminomethyltransferase): gcvT; glycine cleavage system H protein: A284_09210.

## Cysteine biosynthesis, serine => cysteine (module M00021, complete in this genome)
1. L-Serine => O-Acetyl-L-serine. L-Serine + Acetyl-CoA <=> O-Acetyl-L-serine + CoA (R00586, EC 2.3.1.30). Catalysed by serine O-acetyltransferase: A284_10705.
2. O-Acetyl-L-serine + Hydrogen sulfide => L-Cysteine. O-Acetyl-L-serine + Hydrogen sulfide <=> L-Cysteine + Acetate (R00897, EC 2.5.1.47). Catalysed by cysteine synthase: A284_10785.

## Phosphate acetyltransferase-acetate kinase pathway, acetyl-CoA => acetate (module M00579, complete in this genome)
1. Acetyl-CoA <=> Acetyl phosphate. Acetyl-CoA + Orthophosphate <=> CoA + Acetyl phosphate (R00230, EC 2.3.1.8). Catalysed by phosphate acetyltransferase: eutD (A284_10365).
2. Acetyl phosphate <=> Acetate. ATP + Acetate <=> ADP + Acetyl phosphate (R00315, EC 2.7.2.1). Catalysed by acetate kinase: A284_05240.

## Reductive citrate cycle (Arnon-Buchanan cycle) (module M00173, partly present)
1. Acetyl-CoA <=> Pyruvate. 2 Reduced ferredoxin + Acetyl-CoA + CO2 + 2 H+ <=> 2 Oxidized ferredoxin + Pyruvate + CoA (R01196, EC 1.2.7.11). Catalysed by 2-oxoglutarate/2-oxoacid ferredoxin oxidoreductase subunit alpha: A284_07175; 2-oxoglutarate/2-oxoacid ferredoxin oxidoreductase subunit beta: A284_07170.
2. Pyruvate => Phosphoenolpyruvate. ATP + Pyruvate + Orthophosphate <=> AMP + Phosphoenolpyruvate + Diphosphate (R00206, EC 2.7.9.1). Catalysed by pyruvate, orthophosphate dikinase: A284_01410.
3. Phosphoenolpyruvate => Oxaloacetate. Reaction R00345. No gene is listed for this step.
  Alternative to steps 2-3: Pyruvate => Oxaloacetate. ATP + Pyruvate + HCO3- <=> ADP + Orthophosphate + Oxaloacetate (R00344, EC 6.4.1.1). Catalysed by pyruvate carboxylase: A284_08260.
4. Oxaloacetate <=> (S)-Malate. Reaction R00342 (A284_09860), as in step 10 of module M00009.
5. (S)-Malate <=> Fumarate. Reaction R01082 (fumC), as in step 9 of module M00009.
6. Fumarate <=> Succinate. Reaction R02164 (sdhA, sdhB, A284_08135), as in step 8 of module M00009.
7. Succinate <=> Succinyl-CoA. Reaction R00405 (A284_07380, sucC), as in step 7 of module M00009.
8. Succinyl-CoA <=> 2-Oxoglutarate. Reaction R01197 (A284_07175, A284_07170), as in the alternative to steps 4-5 of module M00009.
9. 2-Oxoglutarate <=> Isocitrate. Reaction R00267 (A284_05320), as in step 3 of module M00009.
10. Isocitrate => cis-Aconitate. Reaction R01900 (A284_06880), as in step 2 of module M00009.
11. cis-Aconitate => Citrate. Reaction R01325 (A284_06880), as in step 2 of module M00009.
12. Citrate => (3S)-Citryl-CoA. Reaction R01322. No gene is listed for this step.
13. (3S)-Citryl-CoA => Oxaloacetate + Acetyl-CoA. Reaction R00354. No gene is listed for this step.

## Semi-phosphorylative Entner-Doudoroff pathway, gluconate => glycerate-3P (module M00308, partly present)
1. D-Gluconic acid => 2-Dehydro-3-deoxy-D-gluconate. Reaction R01538. No gene is listed for this step.
2. 2-Dehydro-3-deoxy-D-gluconate => 2-Dehydro-3-deoxy-6-phospho-D-gluconate. ATP + 2-Dehydro-3-deoxy-D-gluconate <=> ADP + 2-Dehydro-3-deoxy-6-phospho-D-gluconate (R01541, EC 2.7.1.45). Catalysed by 2-dehydro-3-deoxygluconokinase: A284_11500.
3. 2-Dehydro-3-deoxy-6-phospho-D-gluconate <=> D-Glyceraldehyde 3-phosphate + Pyruvate (R05605, EC 4.1.2.14). Catalysed by 2-dehydro-3-deoxyphosphogluconate aldolase / (4S)-4-hydroxy-2-oxoglutarate aldolase: A284_11505.
4. D-Glyceraldehyde 3-phosphate <=> 3-Phospho-D-glyceroyl phosphate. Reaction R01061 (A284_09440, A284_05350), as in step 6 of module M00001. Alternatively: Reaction R01063 (A284_05350), as in step 6 of module M00001.
5. 3-Phospho-D-glyceroyl phosphate <=> 3-Phospho-D-glycerate. Reaction R01512 (pgk), as in step 7 of module M00001.

## Further reactions
  Acetyl-CoA => Malonyl-CoA. ATP + Acetyl-CoA + HCO3- <=> ADP + Orthophosphate + Malonyl-CoA (R00742, EC 6.4.1.2). Catalysed by acetyl-CoA carboxylase, biotin carboxylase subunit: A284_05710, A284_06100; acetyl-CoA carboxylase carboxyl transferase subunit alpha: A284_05295; acetyl-CoA carboxylase carboxyl transferase subunit beta: A284_05290; acetyl-CoA carboxylase biotin carboxyl carrier protein: A284_05705, A284_06095.
  Acetoacetyl-CoA <=> Acetyl-CoA. 2 Acetyl-CoA <=> CoA + Acetoacetyl-CoA (R00238, EC 2.3.1.9). Catalysed by acetyl-CoA C-acetyltransferase: A284_11470.
  D-Erythrose 4-phosphate + Glycerone phosphate => Sedoheptulose 1,7-bisphosphate. Sedoheptulose 1,7-bisphosphate <=> Glycerone phosphate + D-Erythrose 4-phosphate (R01829, EC 4.1.2.13). Catalysed by fructose-bisphosphate aldolase, class I: A284_01445; fructose-bisphosphate aldolase, class II: A284_03840.
  Hydrogen peroxide => Oxygen. 2 Hydrogen peroxide <=> Oxygen + 2 H2O (R00009, EC 1.11.1.6). Catalysed by catalase: A284_06960.
  Glycine => L-Serine. 5,10-Methylenetetrahydrofolate + Glycine + H2O <=> Tetrahydrofolate + L-Serine (R00945, EC 2.1.2.1). Catalysed by glycine hydroxymethyltransferase: glyA (A284_03900).
  (S)-Malate <=> Pyruvate. (S)-Malate + NAD+ <=> Pyruvate + CO2 + NADH + H+ (R00214, EC 1.1.1.38). Catalysed by malate dehydrogenase (oxaloacetate-decarboxylating): A284_05285.
  Acetate => Acetyl-CoA. ATP + Acetate + CoA <=> AMP + Diphosphate + Acetyl-CoA (R00235, EC 6.2.1.1). Catalysed by acetyl-CoA synthetase: A284_01405, A284_05115.
  Formate + Tetrahydrofolate => 10-Formyltetrahydrofolate. Tetrahydrofolate + Formate + ATP <=> ADP + Orthophosphate + 10-Formyltetrahydrofolate (R00943, EC 6.3.4.3). Catalysed by formate--tetrahydrofolate ligase: A284_05120.
  10-Formyltetrahydrofolate => 5,10-Methenyltetrahydrofolate. 5,10-Methenyltetrahydrofolate + H2O <=> 10-Formyltetrahydrofolate + H+ (R01655, EC 3.5.4.9). Catalysed by methylenetetrahydrofolate dehydrogenase (NADP+) / methenyltetrahydrofolate cyclohydrolase: A284_08510.
  5,10-Methenyltetrahydrofolate => 5,10-Methylenetetrahydrofolate. 5,10-Methylenetetrahydrofolate + NADP+ <=> 5,10-Methenyltetrahydrofolate + NADPH (R01220, EC 1.5.1.5). Catalysed by methylenetetrahydrofolate dehydrogenase (NADP+) / methenyltetrahydrofolate cyclohydrolase: A284_08510.
  Oxaloacetate => Phosphoenolpyruvate. ATP + Oxaloacetate <=> ADP + Phosphoenolpyruvate + CO2 (R00341, EC 4.1.1.49). Catalysed by phosphoenolpyruvate carboxykinase (ATP): A284_04870.
  3-Phospho-D-glycerate => 3-Phosphonooxypyruvate. 3-Phospho-D-glycerate + NAD+ <=> 3-Phosphonooxypyruvate + NADH + H+ (R01513, EC 1.1.1.95). Catalysed by D-3-phosphoglycerate dehydrogenase / 2-oxoglutarate reductase: A284_05180.
  D-Ribose 5-phosphate <=> 5-Phospho-alpha-D-ribose 1-diphosphate. ATP + D-Ribose 5-phosphate <=> AMP + 5-Phospho-alpha-D-ribose 1-diphosphate (R01049, EC 2.7.6.1). Catalysed by ribose-phosphate pyrophosphokinase: A284_10850.
  (Z)-But-2-ene-1,2,3-tricarboxylate <=> (2S,3R)-3-Hydroxybutane-1,2,3-tricarboxylate. (2S,3R)-3-Hydroxybutane-1,2,3-tricarboxylate <=> (Z)-But-2-ene-1,2,3-tricarboxylate + H2O (R04425, EC 4.2.1.99). Catalysed by aconitate hydratase A / 2-methylisocitrate dehydratase: A284_06880.
  Pyruvate => Acetyl-CoA. Pyruvate + CoA + NAD+ <=> Acetyl-CoA + CO2 + NADH + H+ (R00209, EC 1.2.1.104). Catalysed by pyruvate dehydrogenase E1 component subunit alpha: A284_08365; pyruvate dehydrogenase E1 component subunit beta: A284_08360; dihydrolipoyl dehydrogenase: A284_02065, A284_06140, A284_08350; pyruvate dehydrogenase E2 component (dihydrolipoyllysine-residue acetyltransferase): A284_02080, A284_08355.
  (S)-3-Hydroxybutanoyl-CoA <=> Acetoacetyl-CoA. (S)-3-Hydroxybutanoyl-CoA + NADP+ <=> Acetoacetyl-CoA + NADPH + H+ (R01976, EC 1.1.1.157). Catalysed by 3-hydroxybutyryl-CoA dehydrogenase: A284_00590.
  2-Oxoglutarate => Succinyl-CoA. 2-Oxoglutarate + CoA + NAD+ <=> Succinyl-CoA + CO2 + NADH + H+ (R08549, EC 1.2.1.105). Catalysed by 2-oxoglutarate dehydrogenase E1 component: sucA; dihydrolipoyl dehydrogenase: A284_02065, A284_06140, A284_08350; 2-oxoglutarate dehydrogenase E2 component (dihydrolipoamide succinyltransferase): A284_06575.
  alpha-D-Glucose 6-phosphate <=> beta-D-Fructose 6-phosphate (R02740, EC 5.3.1.9). Catalysed by glucose-6-phosphate isomerase: pgi.
  L-Serine => Ammonia + Pyruvate. L-Serine <=> Pyruvate + Ammonia (R00220, EC 4.3.1.17, 4.3.1.19). Catalysed by L-serine dehydratase: A284_01850, A284_01855; threonine dehydratase: A284_04135.
  Ammonia => Carbamoyl phosphate. ATP + Ammonia + HCO3- <=> ADP + Carbamoyl phosphate + H2O (R00150, EC 2.7.2.2). Catalysed by carbamate kinase: A284_00600.
  Formate => CO2. Formate + NAD+ <=> H+ + CO2 + NADH (R00519, EC 1.17.1.9). Catalysed by formate dehydrogenase major subunit: A284_03000.
  D-Gluconic acid => 6-Phospho-D-gluconate. ATP + D-Gluconic acid <=> ADP + 6-Phospho-D-gluconate (R01737, EC 2.7.1.12). Catalysed by gluconokinase: A284_02020.
  Formamide => Formate + Ammonia. Formamide + H2O <=> Formate + Ammonia (R00524, EC 3.5.1.49). Catalysed by formamidase: A284_00305.
  Links beta-D-Glucose and D-Glucono-1,5-lactone. beta-D-Glucose + NAD+ <=> D-Glucono-1,5-lactone + NADH + H+ (R01520, EC 1.1.1.47). Catalysed by glucose 1-dehydrogenase: A284_03280.
  Links beta-D-Glucose and D-Glucono-1,5-lactone. beta-D-Glucose + NADP+ <=> D-Glucono-1,5-lactone + NADPH + H+ (R01521, EC 1.1.1.47). Catalysed by glucose 1-dehydrogenase: A284_03280.

## Modules complete in this genome
  Cysteine biosynthesis, serine => cysteine (M00021)
  Formaldehyde assimilation, ribulose monophosphate pathway (M00345)
  Citrate cycle, first carbon oxidation, oxaloacetate => 2-oxoglutarate (M00010)
  Citrate cycle, second carbon oxidation, 2-oxoglutarate => oxaloacetate (M00011)
  Glycolysis, core module involving three-carbon compounds (M00002)
  Pentose phosphate pathway (Pentose phosphate cycle) (M00004)
  PRPP biosynthesis, ribose-5P => PRPP (M00005)
  Pentose phosphate pathway, oxidative phase, glucose-6P => ribulose-5P (M00006)
  Glycolysis (Embden-Meyerhof pathway), glucose => pyruvate (M00001)
  Pentose phosphate pathway, non-oxidative phase, fructose-6P => ribose-5P (M00007)
  Citrate cycle (TCA cycle, Krebs cycle) (M00009)
  Glycine cleavage system (M00621)
  Phosphate acetyltransferase-acetate kinase pathway, acetyl-CoA => acetate (M00579)
  Pentose phosphate pathway, archaea, fructose-6P => ribose-5P (M00580)
  Pyruvate oxidation, pyruvate => acetyl-CoA (M00307)
